A KEGG organism pathway
Organism: Pantoea rwandensis (Prokaryotes > Bacteria > Enterobacteria > Pantoea) (part 2 of 2)
Genes are placed on KEGG's reference pathway by orthology. The organism may not use every step.

[Reaction sequence 10]
Step 2: UDP <=> UTP. ATP + UDP <=> ADP + UTP (R00156, EC 2.7.4.6). Catalysed by nucleoside-diphosphate kinase: LH22_07880.
Step 3: UTP => CTP. ATP + UTP + Ammonia <=> ADP + Orthophosphate + CTP (R00571, EC 6.3.4.2). Catalysed by CTP synthase: pyrG (LH22_06930). Alternatively: ATP + UTP + L-Glutamine + H2O <=> ADP + Orthophosphate + CTP + L-Glutamate (R00573, EC 6.3.4.2). Catalysed by CTP synthase: pyrG.
Step 4: CTP <=> CDP. ATP + CDP <=> ADP + CTP (R00570, EC 2.7.4.6). Catalysed by nucleoside-diphosphate kinase: LH22_07880.

[Reaction sequence 11]
Step 1: L-Aspartate => Iminoaspartate. L-Aspartate + Oxygen <=> Iminoaspartate + Hydrogen peroxide (R00481, EC 1.4.3.16). Catalysed by L-aspartate oxidase: LH22_07675.
Step 2: Iminoaspartate => Quinolinate. Quinolinate + 2 H2O + Orthophosphate <=> Iminoaspartate + Glycerone phosphate (R04292, EC 2.5.1.72). Catalysed by quinolinate synthase: LH22_16500.
Step 3: Quinolinate => Nicotinate D-ribonucleotide. Nicotinate D-ribonucleotide + Diphosphate + CO2 <=> Quinolinate + 5-Phospho-alpha-D-ribose 1-diphosphate (R03348, EC 2.4.2.19). Catalysed by nicotinate-nucleotide pyrophosphorylase (carboxylating): LH22_18800.
Step 4: Nicotinate D-ribonucleotide => Deamino-NAD+. ATP + Nicotinate D-ribonucleotide <=> Diphosphate + Deamino-NAD+ (R03005, EC 2.7.7.18). Catalysed by nicotinate-nucleotide adenylyltransferase: LH22_16880.
Step 5: Deamino-NAD+ => NAD+. ATP + Deamino-NAD+ + Ammonia <=> AMP + Diphosphate + NAD+ (R00189, EC 6.3.1.5). Catalysed by NAD+ synthase: nadE (LH22_14060).

[Reaction sequence 12]
Step 1: L-Valine <=> 3-Methyl-2-oxobutanoic acid. L-Valine + 2-Oxoglutarate <=> 3-Methyl-2-oxobutanoic acid + L-Glutamate (R01214, EC 2.6.1.42). Catalysed by branched-chain amino acid aminotransferase: LH22_03145.
Step 2: 3-Methyl-2-oxobutanoic acid => 2-Dehydropantoate. 5,10-Methylenetetrahydrofolate + 3-Methyl-2-oxobutanoic acid + H2O <=> Tetrahydrofolate + 2-Dehydropantoate (R01226, EC 2.1.2.11). Catalysed by 3-methyl-2-oxobutanoate hydroxymethyltransferase: panB (LH22_18630).
Step 3: 2-Dehydropantoate => (R)-Pantoate. (R)-Pantoate + NADP+ <=> 2-Dehydropantoate + NADPH + H+ (R02472, EC 1.1.1.169). Catalysed by 2-dehydropantoate 2-reductase: LH22_09900, LH22_17630.
Step 4: New starting compound: L-Aspartate => beta-Alanine. L-Aspartate <=> beta-Alanine + CO2 (R00489, EC 4.1.1.11). Catalysed by aspartate 1-decarboxylase: LH22_18640.
Step 5: (R)-Pantoate + beta-Alanine => Pantothenate. ATP + (R)-Pantoate + beta-Alanine <=> AMP + Diphosphate + Pantothenate (R02473, EC 6.3.2.1). Catalysed by pantoate--beta-alanine ligase: panC (LH22_18635).

[Reaction sequence 13]
Step 1: Pantothenate => D-4'-Phosphopantothenate. ATP + Pantothenate <=> ADP + D-4'-Phosphopantothenate (R03018, EC 2.7.1.33). Catalysed by type I pantothenate kinase: LH22_01215.
Step 2: D-4'-Phosphopantothenate => (R)-4'-Phosphopantothenoyl-L-cysteine. CTP + D-4'-Phosphopantothenate + L-Cysteine <=> CMP + Diphosphate + (R)-4'-Phosphopantothenoyl-L-cysteine (R04231, EC 6.3.2.5). Catalysed by phosphopantothenoylcysteine decarboxylase / phosphopantothenate---cysteine ligase: LH22_02740.
Step 3: (R)-4'-Phosphopantothenoyl-L-cysteine => Pantetheine 4'-phosphate. (R)-4'-Phosphopantothenoyl-L-cysteine <=> Pantetheine 4'-phosphate + CO2 (R03269, EC 4.1.1.36). Catalysed by phosphopantothenoylcysteine decarboxylase / phosphopantothenate---cysteine ligase: LH22_02740.
Step 4: Pantetheine 4'-phosphate => Dephospho-CoA. ATP + Pantetheine 4'-phosphate <=> Diphosphate + Dephospho-CoA (R03035, EC 2.7.7.3). Catalysed by pantetheine-phosphate adenylyltransferase: coaD (LH22_02765).
Step 5: Dephospho-CoA => CoA. ATP + Dephospho-CoA <=> ADP + CoA (R00130, EC 2.7.1.24). Catalysed by dephospho-CoA kinase: coaE (LH22_18825).

[Reaction sequence 14]
Step 1: Pimeloyl-[acyl-carrier protein] => 8-Amino-7-oxononanoate. Pimeloyl-[acyl-carrier protein] + L-Alanine <=> 8-Amino-7-oxononanoate + Acyl-carrier protein + CO2 (R10124, EC 2.3.1.47). Catalysed by 8-amino-7-oxononanoate synthase: LH22_16390.
Step 2: New starting compound: Pimeloyl-CoA => 8-Amino-7-oxononanoate. Pimeloyl-CoA + L-Alanine <=> 8-Amino-7-oxononanoate + CoA + CO2 (R03210, EC 2.3.1.47). Catalysed by 8-amino-7-oxononanoate synthase: LH22_16390.
Step 3: 8-Amino-7-oxononanoate => 7,8-Diaminononanoate. S-Adenosyl-L-methionine + 8-Amino-7-oxononanoate <=> S-Adenosyl-4-methylthio-2-oxobutanoate + 7,8-Diaminononanoate (R03231, EC 2.6.1.62). Catalysed by adenosylmethionine---8-amino-7-oxononanoate aminotransferase: LH22_16400.
Step 4: 7,8-Diaminononanoate => Dethiobiotin. ATP + 7,8-Diaminononanoate + CO2 <=> ADP + Orthophosphate + Dethiobiotin (R03182, EC 6.3.3.3). Catalysed by dethiobiotin synthetase: LH22_12585, bioD (LH22_16380).
Step 5: Dethiobiotin => Biotin. Dethiobiotin + Sulfur donor + 2 S-Adenosyl-L-methionine + 2 e- + 2 H+ <=> Biotin + 2 L-Methionine + 2 5'-Deoxyadenosine (R01078, EC 2.8.1.6). Catalysed by biotin synthase: LH22_16395.

[Reaction sequence 15]
Step 1: GTP => (8S)-3',8-Cyclo-7,8-dihydroguanosine 5'-triphosphate. GTP + S-Adenosyl-L-methionine + Reduced acceptor <=> (8S)-3',8-Cyclo-7,8-dihydroguanosine 5'-triphosphate + 5'-Deoxyadenosine + L-Methionine + Acceptor (R09394, EC 4.1.99.22). Catalysed by GTP 3',8-cyclase: moaA (LH22_16355).
Step 2: (8S)-3',8-Cyclo-7,8-dihydroguanosine 5'-triphosphate => Precursor Z. (8S)-3',8-Cyclo-7,8-dihydroguanosine 5'-triphosphate + H2O <=> Precursor Z + Diphosphate (R11372, EC 4.6.1.17). Catalysed by cyclic pyranopterin monophosphate synthase: moaC (LH22_16345).
Step 3: Precursor Z => Molybdopterin. Precursor Z + 2 Thiocarboxy-[sulfur-carrier protein] <=> Molybdopterin + 2 Sulfur-carrier protein (R09395, EC 2.8.1.12). Catalysed by molybdopterin synthase catalytic subunit: moaE (LH22_16335).
Step 4: Molybdopterin => Adenylated molybdopterin. ATP + Molybdopterin <=> Diphosphate + Adenylated molybdopterin (R09726, EC 2.7.7.75). Catalysed by molybdopterin adenylyltransferase: mogA (LH22_19130).
Step 5: Adenylated molybdopterin => Molybdoenzyme molybdenum cofactor. Adenylated molybdopterin + Molybdate <=> Molybdoenzyme molybdenum cofactor + AMP + H2O (R09735, EC 2.10.1.1). Catalysed by molybdopterin molybdotransferase: LH22_15880.

[Reaction sequence 16]
Step 1: IMP => N6-(1,2-Dicarboxyethyl)-AMP. GTP + IMP + L-Aspartate <=> GDP + Orthophosphate + N6-(1,2-Dicarboxyethyl)-AMP (R01135, EC 6.3.4.4). Catalysed by adenylosuccinate synthase: LH22_04615.
Step 2: N6-(1,2-Dicarboxyethyl)-AMP => AMP. N6-(1,2-Dicarboxyethyl)-AMP <=> Fumarate + AMP (R01083, EC 4.3.2.2). Catalysed by adenylosuccinate lyase: LH22_14625.
Step 3: AMP => ADP. ATP + AMP <=> 2 ADP (R00127, EC 2.7.4.3). Catalysed by adenylate kinase: adk (LH22_17350).
Step 4: ADP => ATP. ATP + NDP <=> ADP + Nucleoside triphosphate (R00331, EC 2.7.4.6). Catalysed by nucleoside-diphosphate kinase: LH22_07880.

[Reaction sequence 17]
Step 1: Octanoyl-[acp] => [Lipoyl-carrier protein E2]-N6-octanoyl-L-lysine. Octanoyl-[acp] + Lipoyl-carrier protein E2 <=> [Lipoyl-carrier protein E2]-N6-octanoyl-L-lysine + Acyl-carrier protein (R12427, EC 2.3.1.181). Catalysed by lipoyl(octanoyl) transferase: LH22_16920.
Step 2: [Lipoyl-carrier protein E2]-N6-octanoyl-L-lysine => Enzyme N6-(dihydrolipoyl)lysine. [Lipoyl-carrier protein E2]-N6-octanoyl-L-lysine + [Fe-S] cluster scaffold protein carrying a [4Fe-4S]2+ cluster + 2 S-Adenosyl-L-methionine + 2 Reduced [2Fe-2S] ferredoxin + 8 H+ <=> Enzyme N6-(dihydrolipoyl)lysine + [Fe-S] cluster scaffold protein + 2 Hydrogen sulfide + 4 Fe2+ + 2 L-Methionine + 2 5'-Deoxyadenosine + 2 Oxidized [2Fe-2S] ferredoxin (R12423, EC 2.8.1.8). Catalysed by lipoyl synthase: LH22_16925.
Step 3: From the substrate of step 1: Octanoyl-[acp] => [Glycine cleavage system H]-N6-octanoyl-L-lysine. Octanoyl-[acp] + Glycine cleavage system H <=> [Glycine cleavage system H]-N6-octanoyl-L-lysine + Acyl-carrier protein (R12428, EC 2.3.1.181). Catalysed by lipoyl(octanoyl) transferase: LH22_16920.
Step 4: [Glycine cleavage system H]-N6-octanoyl-L-lysine => Dihydrolipoylprotein. [Glycine cleavage system H]-N6-octanoyl-L-lysine + [Fe-S] cluster scaffold protein carrying a [4Fe-4S]2+ cluster + 2 S-Adenosyl-L-methionine + 2 Reduced [2Fe-2S] ferredoxin + 8 H+ <=> Dihydrolipoylprotein + [Fe-S] cluster scaffold protein + 2 Hydrogen sulfide + 4 Fe2+ + 2 L-Methionine + 2 5'-Deoxyadenosine + 2 Oxidized [2Fe-2S] ferredoxin (R12424, EC 2.8.1.8). Catalysed by lipoyl synthase: LH22_16925.

[Reaction sequence 18]
Step 1: L-Glutamate => gamma-L-Glutamyl-L-cysteine. ATP + L-Glutamate + L-Cysteine <=> ADP + Orthophosphate + gamma-L-Glutamyl-L-cysteine (R00894, EC 6.3.2.2). Catalysed by glutamate---cysteine ligase: LH22_07255.
Step 2: gamma-L-Glutamyl-L-cysteine => Glutathione. ATP + gamma-L-Glutamyl-L-cysteine + Glycine <=> ADP + Orthophosphate + Glutathione (R00497, EC 6.3.2.3). Catalysed by glutathione synthase: LH22_06160.

[Reaction sequence 19 (genes listed for only part of it)]
Step 1: Sulfur-carrier protein => Adenylyl-[sulfur-carrier protein]. Reaction R07459. No gene is listed for this step.
Step 2: Adenylyl-[sulfur-carrier protein] => Thiocarboxy-[sulfur-carrier protein]. [Enzyme]-S-sulfanylcysteine + Adenylyl-[sulfur-carrier protein] + Reduced acceptor <=> AMP + Thiocarboxy-[sulfur-carrier protein] + [Enzyme]-cysteine + Acceptor (R07461, EC 2.8.1.4). Catalysed by tRNA uracil 4-sulfurtransferase: LH22_17645.
Step 3: New starting compound: L-Tyrosine => Iminoglycine. Reaction R10246. No gene is listed for this step.
Step 4: 1-Deoxy-D-xylulose 5-phosphate + Iminoglycine + Thiocarboxy-[sulfur-carrier protein] => 2-[(2R,5Z)-2-Carboxy-4-methylthiazol-5(2H)-ylidene]ethyl phosphate. Reaction R10247. No gene is listed for this step.
Step 5: 2-[(2R,5Z)-2-Carboxy-4-methylthiazol-5(2H)-ylidene]ethyl phosphate => 2-(2-Carboxy-4-methylthiazol-5-yl)ethyl phosphate. Reaction R09977. No gene is listed for this step.
Step 6: New starting compound: Aminoimidazole ribotide => 4-Amino-2-methyl-5-(phosphooxymethyl)pyrimidine. Aminoimidazole ribotide + S-Adenosyl-L-methionine <=> 4-Amino-2-methyl-5-(phosphooxymethyl)pyrimidine + 5'-Deoxyadenosine + L-Methionine + Formate + CO (R03472, EC 4.1.99.17). Catalysed by phosphomethylpyrimidine synthase: LH22_01130.
Step 7: 4-Amino-2-methyl-5-(phosphooxymethyl)pyrimidine => 4-Amino-5-hydroxymethyl-2-methylpyrimidine diphosphate. ATP + 4-Amino-2-methyl-5-(phosphooxymethyl)pyrimidine <=> ADP + 4-Amino-5-hydroxymethyl-2-methylpyrimidine diphosphate (R04509, EC 2.7.4.7). Catalysed by hydroxymethylpyrimidine/phosphomethylpyrimidine kinase: LH22_09425.
Step 8: 4-Amino-5-hydroxymethyl-2-methylpyrimidine diphosphate + 2-(2-Carboxy-4-methylthiazol-5-yl)ethyl phosphate => Thiamin monophosphate. 4-Amino-5-hydroxymethyl-2-methylpyrimidine diphosphate + 2-(2-Carboxy-4-methylthiazol-5-yl)ethyl phosphate <=> Thiamin monophosphate + Diphosphate + CO2 (R10712, EC 2.5.1.3). Catalysed by thiamine-phosphate pyrophosphorylase: LH22_01135.
Step 9: Thiamin monophosphate => Thiamin diphosphate. ATP + Thiamin monophosphate <=> ADP + Thiamin diphosphate (R00617, EC 2.7.4.16). Catalysed by thiamine-monophosphate kinase: LH22_17675.

[Reaction sequence 20 (genes listed for only part of it)]
Step 1: Tetrahydrofolate => 5,10-Methylenetetrahydrofolate. 5,10-Methylenetetrahydrofolate + Glycine + H2O <=> Tetrahydrofolate + L-Serine (R00945, EC 2.1.2.1). Catalysed by glycine hydroxymethyltransferase: LH22_07805.
Step 2: 5,10-Methylenetetrahydrofolate <=> 5,10-Methenyltetrahydrofolate. 5,10-Methylenetetrahydrofolate + NADP+ <=> 5,10-Methenyltetrahydrofolate + NADPH (R01220, EC 1.5.1.5). Catalysed by methylenetetrahydrofolate dehydrogenase (NADP+) / methenyltetrahydrofolate cyclohydrolase: LH22_17210.
Step 3: 5,10-Methenyltetrahydrofolate <=> 10-Formyltetrahydrofolate. 5,10-Methenyltetrahydrofolate + H2O <=> 10-Formyltetrahydrofolate + H+ (R01655, EC 3.5.4.9). Catalysed by methylenetetrahydrofolate dehydrogenase (NADP+) / methenyltetrahydrofolate cyclohydrolase: LH22_17210.
Step 4: 10-Formyltetrahydrofolate => Tetrahydrofolate. Reaction R00943. No gene is listed for this step.

[Further reactions]
1,4-Dihydroxy-2-naphthoyl-CoA => 1,4-Dihydroxy-2-naphthoate. 1,4-Dihydroxy-2-naphthoyl-CoA + H2O <=> 1,4-Dihydroxy-2-naphthoate + CoA (R07262, EC 3.1.2.28). Catalysed by 1,4-dihydroxy-2-naphthoyl-CoA hydrolase: LH22_19850.
Demethylmenaquinol => Menaquinol. Demethylmenaquinol + S-Adenosyl-L-methionine <=> Menaquinol + S-Adenosyl-L-homocysteine (R09736, EC 2.1.1.163). Catalysed by demethylmenaquinone methyltransferase / 2-methoxy-6-polyprenyl-1,4-benzoquinol methylase: ubiE.
Cob(II)yrinate a,c diamide => Adenosyl cobyrinate a,c diamide. 2 ATP + 2 Cob(II)yrinate a,c diamide + [Reduced NADPH---hemoprotein reductase] <=> 2 Triphosphate + 2 Adenosyl cobyrinate a,c diamide + [Oxidized NADPH---hemoprotein reductase] (R12184, EC 2.5.1.17). Catalysed by cob(I)alamin adenosyltransferase: LH22_11870.
Coproporphyrin III => Fe-coproporphyrin III. Fe-coproporphyrin III + 2 H+ <=> Coproporphyrin III + Fe2+ (R11329, EC 4.99.1.9). Catalysed by protoporphyrin/coproporphyrin ferrochelatase: LH22_17345.
D-Fructose 6-phosphate => D-Mannose 6-phosphate. D-Mannose 6-phosphate <=> D-Fructose 6-phosphate (R00772, EC 5.3.1.8). Catalysed by mannose-6-phosphate isomerase: LH22_13495.
D-Glucose 1-phosphate => UDP-glucose. UTP + D-Glucose 1-phosphate <=> Diphosphate + UDP-glucose (R00289, EC 2.7.7.9). Catalysed by UTP--glucose-1-phosphate uridylyltransferase: LH22_09655, LH22_11695.
UDP-glucose => UDP-glucuronate. UDP-glucose + H2O + 2 NAD+ <=> UDP-glucuronate + 2 NADH + 2 H+ (R00286, EC 1.1.1.22). Catalysed by UDPglucose 6-dehydrogenase: LH22_06275, LH22_11700.
Thiamin monophosphate => Thiamine. Thiamin monophosphate + H2O <=> Thiamine + Orthophosphate (R02135, EC 3.1.3.1). Catalysed by alkaline phosphatase: LH22_10870.
3-Aminopropanal => beta-Alanine. 3-Aminopropanal + NAD+ + H2O <=> beta-Alanine + NADH + H+ (R00904, EC 1.2.1.3). Catalysed by aldehyde dehydrogenase (NAD+): LH22_10250.
8-Amino-7-(carboxyamino)nonanoate => Dethiobiotin. 8-Amino-7-(carboxyamino)nonanoate + ATP <=> Dethiobiotin + ADP + Orthophosphate (R12934, EC 6.3.3.3). Catalysed by dethiobiotin synthetase: LH22_12585, bioD.
Chorismate => 4-Amino-4-deoxychorismate. Chorismate + L-Glutamine <=> 4-Amino-4-deoxychorismate + L-Glutamate (R01716, EC 2.6.1.85). Catalysed by para-aminobenzoate synthetase component II: LH22_03955; para-aminobenzoate synthetase component I: pabB (LH22_11465).
4-Amino-4-deoxychorismate => 4-Aminobenzoate. 4-Amino-4-deoxychorismate <=> 4-Aminobenzoate + Pyruvate (R05553, EC 4.1.3.38). Catalysed by 4-amino-4-deoxychorismate lyase: LH22_14755.
Phylloquinone => Phylloquinol. Phylloquinone + NADH + H+ <=> Phylloquinol + NAD+ (R03816, EC 1.6.5.2). Catalysed by NAD(P)H dehydrogenase (quinone): LH22_13060, LH22_19450; NAD(P)H dehydrogenase (quinone): LH22_15265; NAD(P)H dehydrogenase (quinone): LH22_05975.
Heme => Heme O. Heme + H2O + trans,trans-Farnesyl diphosphate <=> Heme O + Diphosphate (R07411, EC 2.5.1.141). Catalysed by heme o synthase: LH22_17600.
GTP => 7,8-Dihydroneopterin 3'-triphosphate. GTP + H2O <=> 7,8-Dihydroneopterin 3'-triphosphate + Formate (R00424, EC 3.5.4.16). Catalysed by GTP cyclohydrolase IA: folE.
7,8-Dihydroneopterin 3'-triphosphate => 6-Pyruvoyltetrahydropterin. 7,8-Dihydroneopterin 3'-triphosphate <=> 6-Pyruvoyltetrahydropterin + Triphosphate (R04286, EC 4.2.3.12). Catalysed by 6-pyruvoyltetrahydropterin/6-carboxytetrahydropterin synthase: LH22_06950.
4-Methyl-5-(2-phosphooxyethyl)thiazole + 4-Amino-5-hydroxymethyl-2-methylpyrimidine diphosphate => Thiamin monophosphate. 4-Amino-5-hydroxymethyl-2-methylpyrimidine diphosphate + 4-Methyl-5-(2-phosphooxyethyl)thiazole <=> Diphosphate + Thiamin monophosphate (R03223, EC 2.5.1.3). Catalysed by thiamine-phosphate pyrophosphorylase: LH22_01135.
Menaquinone => Menaquinol. Menaquinone + H+ + NADH <=> Menaquinol + NAD+ (R02964, EC 1.6.5.2). Catalysed by NAD(P)H dehydrogenase (quinone): LH22_13060, LH22_19450; NAD(P)H dehydrogenase (quinone): LH22_15265; NAD(P)H dehydrogenase (quinone): LH22_05975.
NAD+ => NADP+. ATP + NAD+ <=> ADP + NADP+ (R00104, EC 2.7.1.23). Catalysed by NAD+ kinase: ppnK (LH22_07645).
Dihydrofolate <=> Folate. Dihydrofolate + NAD+ <=> Folate + NADH + H+ (R02235, EC 1.5.1.3). Catalysed by dihydrofolate reductase: folA.
Folate => Tetrahydrofolate. Tetrahydrofolate + 2 NAD+ <=> Folate + 2 NADH + 2 H+ (R00937, EC 1.5.1.3). Catalysed by dihydrofolate reductase: folA.
Tetrahydrofolate <=> THF-L-glutamate. ATP + Tetrahydrofolate + L-Glutamate <=> ADP + Orthophosphate + THF-L-glutamate (R00942, EC 6.3.2.17). Catalysed by dihydrofolate synthase / folylpolyglutamate synthase: LH22_08800.
Folate => Tetrahydrofolate. Tetrahydrofolate + 2 NADP+ <=> Folate + 2 NADPH + 2 H+ (R00940, EC 1.5.1.3). Catalysed by dihydrofolate reductase: folA.
Dihydrofolate <=> Folate. Dihydrofolate + NADP+ <=> Folate + NADPH + H+ (R02236, EC 1.5.1.3). Catalysed by dihydrofolate reductase: folA.
UDP-glucuronate <=> UDP-D-galacturonate (R01385, EC 5.1.3.6). Catalysed by UDP-glucuronate 4-epimerase: LH22_11705.
4-Amino-5-hydroxymethyl-2-methylpyrimidine => 4-Amino-2-methyl-5-(phosphooxymethyl)pyrimidine. ATP + 4-Amino-5-hydroxymethyl-2-methylpyrimidine <=> ADP + 4-Amino-2-methyl-5-(phosphooxymethyl)pyrimidine (R03471, EC 2.7.1.49). Catalysed by hydroxymethylpyrimidine/phosphomethylpyrimidine kinase: LH22_09425.
5-(2-Hydroxyethyl)-4-methylthiazole => 4-Methyl-5-(2-phosphooxyethyl)thiazole. ATP + 5-(2-Hydroxyethyl)-4-methylthiazole <=> ADP + 4-Methyl-5-(2-phosphooxyethyl)thiazole (R04448, EC 2.7.1.50). Catalysed by hydroxyethylthiazole kinase: LH22_09420.
Enzyme N6-(dihydrolipoyl)lysine <=> Enzyme N6-(lipoyl)lysine. Enzyme N6-(dihydrolipoyl)lysine + NAD+ <=> Enzyme N6-(lipoyl)lysine + NADH + H+ (R07618, EC 1.8.1.4). Catalysed by dihydrolipoyl dehydrogenase: LH22_18755.
Pyridoxal <=> Pyridoxal phosphate. ATP + Pyridoxal <=> ADP + Pyridoxal phosphate (R00174, EC 2.7.1.35). Catalysed by pyridoxine kinase: LH22_13705.
L-Methionine => S-Adenosyl-L-methionine. Orthophosphate + Diphosphate + S-Adenosyl-L-methionine <=> ATP + L-Methionine + H2O (R00177, EC 2.5.1.6). Catalysed by S-adenosylmethionine synthetase: LH22_06195.
Nicotinamide => Nicotinate. Nicotinamide + H2O <=> Nicotinate + Ammonia (R01268, EC 3.5.1.19). Catalysed by nicotinamidase/pyrazinamidase: LH22_11625.
Nicotinate => Nicotinate D-ribonucleotide. Nicotinate D-ribonucleotide + Diphosphate + ADP + Orthophosphate <=> Nicotinate + 5-Phospho-alpha-D-ribose 1-diphosphate + ATP + H2O + H+ (R01724, EC 6.3.4.21). Catalysed by nicotinate phosphoribosyltransferase: LH22_15465.
Cob(I)alamin => Cobamide coenzyme. ATP + Cob(I)alamin <=> Triphosphate + Cobamide coenzyme (R01492, EC 2.5.1.17). Catalysed by cob(I)alamin adenosyltransferase: LH22_11870.
Pyridoxine <=> Pyridoxine phosphate. ATP + Pyridoxine <=> ADP + Pyridoxine phosphate (R01909, EC 2.7.1.35). Catalysed by pyridoxine kinase: LH22_13705.
L-Cysteine => [Enzyme]-S-sulfanylcysteine. [Enzyme]-cysteine + L-Cysteine <=> [Enzyme]-S-sulfanylcysteine + L-Alanine (R07460, EC 2.8.1.7). Catalysed by cysteine desulfurase: LH22_07850.
Octanoic acid => [Lipoyl-carrier protein E2]-N6-octanoyl-L-lysine. ATP + Octanoic acid + Lipoyl-carrier protein E2 <=> [Lipoyl-carrier protein E2]-N6-octanoyl-L-lysine + AMP + Diphosphate (R12429, EC 6.3.1.20). Catalysed by lipoate---protein ligase: lplA (LH22_13050).
7,8-Dihydrobiopterin => Tetrahydrobiopterin. Tetrahydrobiopterin + NADP+ <=> 7,8-Dihydrobiopterin + NADPH + H+ (R11765, EC 1.5.1.3). Catalysed by dihydrofolate reductase: folA.
THF-polyglutamate <=> THF-polyglutamate. ATP + THF-polyglutamate(n) + L-Glutamate <=> ADP + Orthophosphate + THF-polyglutamate(n+1) (R04241, EC 6.3.2.17). Catalysed by dihydrofolate synthase / folylpolyglutamate synthase: LH22_08800.

[Other genes on the map]
LH22_19650: hypothetical protein [K24843]

The pathway described above: Biosynthesis of cofactors - Pantoea rwandensis
KEGG pathway kln01240

[Modules complete in this genome]
Riboflavin biosynthesis, plants and bacteria, GTP => riboflavin/FMN/FAD (M00125)
Tetrahydrofolate biosynthesis, GTP => THF (M00126)
Adenine ribonucleotide biosynthesis, IMP => ADP,ATP (M00049)
De novo pyrimidine biosynthesis, glutamine (+ PRPP) => UMP (M00051)
Pyrimidine ribonucleotide biosynthesis, UMP => UDP/UTP,CDP/CTP (M00052)
NAD biosynthesis, aspartate => quinolinate => NAD (M00115)
Ubiquinone biosynthesis, prokaryotes, chorismate (+ polyprenyl-PP) => ubiquinol (M00117)
Glutathione biosynthesis, glutamate => glutathione (M00118)
Pantothenate biosynthesis, valine/L-aspartate => pantothenate (M00119)
Coenzyme A biosynthesis, pantothenate => CoA (M00120)
Heme biosynthesis, plants and bacteria, glutamate => heme (M00121)
Biotin biosynthesis, pimeloyl-ACP/CoA => biotin (M00123)
Pyridoxal phosphate biosynthesis, erythrose-4P => pyridoxal-P (M00124)
Pimeloyl-ACP biosynthesis, BioC-BioH pathway, malonyl-ACP => pimeloyl-ACP (M00572)
Siroheme biosynthesis, glutamyl-tRNA => siroheme (M00846)
Lipoic acid biosynthesis, plants and bacteria, octanoyl-ACP => dihydrolipoyl-E2/H (M00881)
Molybdenum cofactor biosynthesis, GTP => molybdenum cofactor (M00880)
Ubiquinone biosynthesis, O2-independent, prokaryotes, chorismate (+ polyprenyl-PP) => ubiquinol (M00989)
